Path2Models BMID000000140897: Riboflavin metabolism
Organism: Staphylococcus aureus subsp. aureus USA300_FPR3757
11 reactions and 6 genes.
The model assigns no subsystems; reactions are grouped by the KEGG pathway of their KEGG reaction, so a group may be only a fragment of its pathway. Arrows are two-way because the pipeline did not curate directions.

1. ATP:FMN adenylyltransferase (MNXR55426_i), EC 2.7.7.2
   H(+) + ATP + flavin mononucleotide <=> diphosphate(3-) + FAD  (intracellular)
   Genes: SAUSA300_1165

2. GTP 7,8-8,9-dihydrolase (diphosphate-forming) (MNXR2835_i), EC 3.5.4.25
   3 H2O + GTP <=> 2 H(+) + diphosphate(3-) + formate + 2,5-diamino-4-hydroxy-6-(5-phosphonatoribosylamino)pyrimidine(3-)  (intracellular)
   Genes: SAUSA300_1713

3. 2,5-Diamino-6-hydroxy-4-(5-phosphoribosylamino)-pyrimidine 2-aminohydrolase (MNXR1583_i), EC 3.5.4.26
   H(+) + H2O + 2,5-diamino-4-hydroxy-6-(5-phosphonatoribosylamino)pyrimidine(3-) <=> NH4(+) + 5-amino-6-(5-phospho-D-ribosylamino)uracil  (intracellular)
   Genes: SAUSA300_1715

4. 5-amino-6-(5-phosphoribitylamino)uracil:NADP+ 1'-oxidoreductase (MNXR745_i), EC 1.1.1.193
   H(+) + 5-amino-6-(5-phospho-D-ribosylamino)uracil + NADPH <=> 5-amino-6-(5-phospho-D-ribitylamino)uracil + NADP(+)  (intracellular)
   Genes: SAUSA300_1715

5. FMNH2:NADP+ oxidoreductase (MNXR55424_i), EC 1.5.1.-, 1.5.1.29, 1.5.1.38, 1.5.1.39
   2 H(+) + flavin mononucleotide + NADPH <=> FMNH2 + NADP(+)  (intracellular)
   Genes: SAUSA300_0340

6. FMNH2:NAD+ oxidoreductase (MNXR55427_i), EC 1.5.1.-, 1.5.1.29, 1.5.1.39, 1.5.1.41, 1.5.1.42
   2 H(+) + NADH(2-) + flavin mononucleotide <=> FMNH2 + NAD(+)  (intracellular)
   Genes: SAUSA300_0340

7. D-ribulose 5-phosphate formate-lyase (L-3,4-dihydroxybutan-2-one 4-phosphate-forming) (MNXR55201_i), EC 4.1.99.12
   H(+) + 1-deoxy-L-glycero-tetrulose 4-phosphate + formate <=> D-ribulose 5-phosphate(2-)  (intracellular)
   Genes: SAUSA300_1713

8. ATP:riboflavin 5'-phosphotransferase (MNXR55877_i), EC 2.7.1.26
   H(+) + flavin mononucleotide + ADP <=> riboflavin + ATP  (intracellular)
   Genes: SAUSA300_1165

9. 6,7-Dimethyl-8-(1-D-ribityl)lumazine:6,7-dimethyl-8-(1-D-ribityl)lumazine 2,3-butanediyltransferase (MNXR4584_i), EC 2.5.1.9
   H(+) + riboflavin + 5-amino-6-(D-ribitylamino)uracil <=> H(+) + 2 6,7-dimethyl-8-(1-D-ribityl)lumazine  (intracellular)
   Genes: SAUSA300_1714

10. 5-amino-6-(D-ribitylamino)uracil butanedionetransferase (MNXR55878_i), EC 2.5.1.78, 2.5.1.9
   H(+) + 6,7-dimethyl-8-(1-D-ribityl)lumazine + 2 H2O + phosphate <=> H(+) + 1-deoxy-L-glycero-tetrulose 4-phosphate + 5-amino-6-(D-ribitylamino)uracil  (intracellular)
   Genes: SAUSA300_1712

11. CTP:riboflavin 5'-phosphotransferase (MNXR57281_i), EC 2.7.1.161
   H(+) + CDP + flavin mononucleotide <=> riboflavin + CTP(3-)  (intracellular)
   Genes: SAUSA300_1165